Valine, leucine and isoleucine biosynthesis in an organism or community that the file does not name
Subsystem of Automatically generated from KEGG database (eljungqvist/eciGEL), a genome-scale metabolic model of an organism or community that the file does not name. It holds 11 reactions and 8 genes.

1. L-Isoleucine:NAD+ oxidoreductase(deaminating), EC 1.4.1.9
   H2O + NAD+ + L-Isoleucine => NADH + Ammonia + 2 H+ + (S)-3-Methyl-2-oxopentanoic acid  (cytosol)
   Genes: IB49_03695
   Note: Included by getKEGGModelForOrganism (using HMMs)

2. 2-Isopropylmalate hydro-lyase, EC 4.2.1.33
   alpha-Isopropylmalate <=> H2O + 2-Isopropylmaleate  (cytosol)
   Genes: IB49_05160 or IB49_05155
   Note: Included by getKEGGModelForOrganism (using HMMs)

3. 3-Isopropylmalate hydro-lyase, EC 4.2.1.33
   (2R,3S)-3-Isopropylmalate <=> H2O + 2-Isopropylmaleate  (cytosol)
   Genes: IB49_05160 or IB49_05155
   Note: Included by getKEGGModelForOrganism (using HMMs)

4. (2R,3S)-3-isopropylmalate:NAD+ oxidoreductase, EC 1.1.1.85
   NAD+ + (2R,3S)-3-Isopropylmalate <=> NADH + H+ + (2S)-2-Isopropyl-3-oxosuccinate  (cytosol)
   Genes: IB49_05165
   Note: Included by getKEGGModelForOrganism (using HMMs)

5. 2-Oxo-4-methyl-3-carboxypentanoate decarboxylation
   H+ + (2S)-2-Isopropyl-3-oxosuccinate => CO2 + 4-Methyl-2-oxopentanoate  (cytosol)

6. (R)-2,3-Dihydroxy-3-methylbutanoate:NADP+ oxidoreductase (isomerizing), EC 1.1.1.86
   NADP+ + (R)-2,3-Dihydroxy-3-methylbutanoate <=> NADPH + H+ + 3-Hydroxy-3-methyl-2-oxobutanoic acid  (cytosol)
   Genes: IB49_05175
   Note: Included by getKEGGModelForOrganism (using HMMs)

7. (S)-2-Acetolactate methylmutase, EC 1.1.1.86, 5.4.99.3
   (S)-2-Acetolactate <=> 3-Hydroxy-3-methyl-2-oxobutanoic acid  (cytosol)
   Genes: IB49_05175
   Note: Included by getKEGGModelForOrganism (using HMMs)

8. (R)-2,3-Dihydroxy-3-methylpentanoate:NADP+ oxidoreductase (isomerizing), EC 1.1.1.86
   NADP+ + (R)-2,3-Dihydroxy-3-methylpentanoate <=> NADPH + H+ + (R)-3-Hydroxy-3-methyl-2-oxopentanoate  (cytosol)
   Genes: IB49_05175
   Note: Included by getKEGGModelForOrganism (using HMMs)

9. (S)-2-Aceto-2-hydroxybutanoate:NADP+ oxidoreductase (isomerizing), EC 1.1.1.86, 5.4.99.3
   (S)-2-Aceto-2-hydroxybutanoate <=> (R)-3-Hydroxy-3-methyl-2-oxopentanoate  (cytosol)
   Genes: IB49_05175
   Note: Included by getKEGGModelForOrganism (using HMMs)

10. (R)-2,3-Dihydroxy-3-methylpentanoate hydro-lyase, EC 4.2.1.9
   (R)-2,3-Dihydroxy-3-methylpentanoate => H2O + (S)-3-Methyl-2-oxopentanoic acid  (cytosol)
   Genes: IB49_02040
   Note: Included by getKEGGModelForOrganism (using HMMs)

11. pyruvate:2-oxobutanoate acetaldehydetransferase (decarboxylating), EC 2.2.1.6
   Pyruvate + H+ + 2-Oxobutanoate <=> CO2 + (S)-2-Aceto-2-hydroxybutanoate  (cytosol)
   Genes: IB49_05185 and IB49_05180
   Note: Included by getKEGGModelForOrganism (using HMMs)